Phenylalanine metabolism in Bacteroides sp HPS0048
Subsystem of AGORA2 Bacteroides sp HPS0048, a genome-scale metabolic model of Bacteroides sp HPS0048, version 2.01. It holds 11 reactions and 11 genes.

1. 3-deoxy-D-arabino-heptulosonate 7-phosphate synthetase (DDPA), EC 4.1.2.15
   D-Erythrose 4-phosphate + H2O + Phosphoenolpyruvate → 2-Dehydro-3-deoxy-D-arabino-heptonate 7-phosphate + phosphate  (cytosol)
   Genes: unknown genes and (HMPREF1214_RS22645 or HMPREF1214_RS10225)

2. 3-dehydroquinate synthase (DHQS), EC 4.2.3.4
   2-Dehydro-3-deoxy-D-arabino-heptonate 7-phosphate → 3-Dehydroquinate + phosphate  (cytosol)
   Genes: HMPREF1214_RS06140

3. 3-dehydroquinate dehydratase, irreversible (DHQTi), EC 4.2.1.10
   3-Dehydroquinate → 3-Dehydroshikimate + H2O  (cytosol)
   Genes: HMPREF1214_RS01485

4. shikimate dehydrogenase (SHK3Dr), EC 1.1.1.25
   3-Dehydroshikimate + H+ + NADPH ⇌ NADP+ + Shikimate  (cytosol)
   Genes: HMPREF1214_RS06815

5. shikimate kinase (SHKK), EC 2.7.1.71
   ATP + Shikimate → ADP + H+ + Shikimate 5-phosphate  (cytosol)
   Genes: HMPREF1214_RS03380

6. 3-phosphoshikimate 1-carboxyvinyltransferase (PSCVT), EC 2.5.1.19
   Phosphoenolpyruvate + Shikimate 5-phosphate ⇌ 5-O-(1-Carboxyvinyl)-3-phosphoshikimate + phosphate  (cytosol)
   Genes: HMPREF1214_RS06105

7. chorismate synthase (CHORS), EC 4.2.3.5
   5-O-(1-Carboxyvinyl)-3-phosphoshikimate → chorismate + phosphate  (cytosol)
   Genes: HMPREF1214_RS07000

8. chorismate mutase (CHORM), EC 5.4.99.5
   chorismate → Prephenate  (cytosol)

9. L-arogenate:2-oxoglutarate aminotransferase (LARGNAT), EC 2.6.1.57
   L-Arogenate + Oxaloacetate ⇌ L-aspartate + Prephenate  (cytosol)
   Genes: HMPREF1214_RS22640

10. prephenate dehydratase (PPNDH), EC 4.2.1.51
   H+ + Prephenate → CO2 + H2O + keto-phenylpyruvate  (cytosol)
   Genes: HMPREF1214_RS22635

11. Phenylalanine Transaminase (PHETA1), EC 2.6.1.1, 2.6.1.42, 2.6.1.5, 2.6.1.57, 2.6.1.58, 2.6.1.9
   2-Oxoglutarate + L-phenylalanine ⇌ L-glutamate + keto-phenylpyruvate  (cytosol)
   Genes: HMPREF1214_RS22640 or (HMPREF1214_RS18630 and unknown gene)

Genes: HMPREF1214_RS07000, HMPREF1214_RS22645, HMPREF1214_RS10225, HMPREF1214_RS06140, HMPREF1214_RS01485, HMPREF1214_RS22640, HMPREF1214_RS18630, HMPREF1214_RS22635, HMPREF1214_RS06105, HMPREF1214_RS06815, HMPREF1214_RS03380